# Nucleotide metabolism - Apodemus sylvaticus (European woodmouse)
KEGG pathway asyl01232
Organism: Apodemus sylvaticus (European woodmouse) (Eukaryotes > Animals > Mammals > Rodents)
The steps and any description are KEGG's general ones. This genome's genes are matched to them by orthology.
Class: Pathway map

Deoxyribonucleotide biosynthesis, ADP/GDP/CDP/UDP => dATP/dGTP/dCTP/dUTP (module M00053, complete in this genome):
1. ADP => dADP. dADP + Thioredoxin disulfide + H2O <=> Thioredoxin + ADP (R02017, EC 1.17.4.1). Catalysed by ribonucleoside-diphosphate reductase subunit M1: Rrm1 (127664185); ribonucleoside-diphosphate reductase subunit M2: Rrm2b (127667627), Rrm2 (127687429).
2. dADP <=> dATP. ATP + dADP <=> ADP + dATP (R01137, EC 2.7.4.6). Catalysed by nucleoside-diphosphate kinase: Nme6 (127688493), Nme3 (127693329), 127693970, Nme1 (127693971), Nme4 (127695164), Nme7 (127697190); adenylate/nucleoside-diphosphate kinase: Ak9 (127670182).
3. New starting compound: GDP => dGDP. dGDP + Thioredoxin disulfide + H2O <=> GDP + Thioredoxin (R02019, EC 1.17.4.1). Catalysed by ribonucleoside-diphosphate reductase subunit M1: Rrm1; ribonucleoside-diphosphate reductase subunit M2: Rrm2b, Rrm2.
4. dGDP <=> dGTP. ATP + dGDP <=> ADP + dGTP (R01857, EC 2.7.4.6). Catalysed by nucleoside-diphosphate kinase: Nme6, Nme3, 127693970, Nme1, Nme4, Nme7; adenylate/nucleoside-diphosphate kinase: Ak9.
5. New starting compound: CDP => dCDP. dCDP + Thioredoxin disulfide + H2O <=> Thioredoxin + CDP (R02024, EC 1.17.4.1). Catalysed by ribonucleoside-diphosphate reductase subunit M1: Rrm1; ribonucleoside-diphosphate reductase subunit M2: Rrm2b, Rrm2.
6. dCDP <=> dCTP. ATP + dCDP <=> ADP + dCTP (R02326, EC 2.7.4.6). Catalysed by nucleoside-diphosphate kinase: Nme6, Nme3, 127693970, Nme1, Nme4, Nme7; adenylate/nucleoside-diphosphate kinase: Ak9.
7. New starting compound: UDP <=> dUDP. dUDP + Thioredoxin disulfide + H2O <=> Thioredoxin + UDP (R02018, EC 1.17.4.1). Catalysed by ribonucleoside-diphosphate reductase subunit M1: Rrm1; ribonucleoside-diphosphate reductase subunit M2: Rrm2b, Rrm2.
8. dUDP <=> dUTP. ATP + dUDP <=> ADP + dUTP (R02331, EC 2.7.4.6). Catalysed by nucleoside-diphosphate kinase: Nme6, Nme3, 127693970, Nme1, Nme4, Nme7; adenylate/nucleoside-diphosphate kinase: Ak9.

Adenine ribonucleotide degradation, AMP => Urate (module M00958, complete in this genome):
1. AMP => IMP. AMP + H2O <=> IMP + Ammonia (R00181, EC 3.5.4.6). Catalysed by AMP deaminase: Ampd1 (127682153), Ampd2 (127682811), Ampd3 (127697885).
2. IMP => Inosine. IMP + H2O <=> Inosine + Orthophosphate (R01126, EC 3.1.3.5). Catalysed by 5'-nucleotidase: 127667027, Nt5c1a (127681231), Nt5c2 (127686298), Nt5c1b (127687470), Nt5m (127693506), Nt5c (127694313); 5'-nucleotidase: Nt5e (127688748).
3. From the substrate of step 1: AMP => Adenosine. AMP + H2O <=> Adenosine + Orthophosphate (R00183, EC 3.1.3.5). Catalysed by 5'-nucleotidase: 127667027, Nt5c1a, Nt5c2, Nt5c1b, Nt5m, Nt5c; 5'-nucleotidase: Nt5e.
4. Adenosine => Inosine. Adenosine + H2O <=> Inosine + Ammonia (R01560, EC 3.5.4.4). Catalysed by adenosine deaminase: Ada (127686214); purine-nucleoside/S-methyl-5'-thioadenosine phosphorylase / adenosine deaminase: Lacc1 (127691269).
5. Inosine <=> Hypoxanthine. Inosine + Orthophosphate <=> Hypoxanthine + alpha-D-Ribose 1-phosphate (R01863, EC 2.4.2.1). Catalysed by purine-nucleoside phosphorylase: Pnp (127691639); purine-nucleoside/S-methyl-5'-thioadenosine phosphorylase / adenosine deaminase: Lacc1.
6. Hypoxanthine => Xanthine. Hypoxanthine + NAD+ + H2O <=> Xanthine + NADH + H+ (R01768, EC 1.17.1.4). Catalysed by xanthine dehydrogenase/oxidase: Xdh (127687555). Alternatively: Hypoxanthine + Oxygen + H2O <=> Xanthine + Hydrogen peroxide (R01769, EC 1.17.3.2). Catalysed by xanthine dehydrogenase/oxidase: Xdh.
7. Xanthine => Urate. Xanthine + NAD+ + H2O <=> Urate + NADH + H+ (R02103, EC 1.17.1.4). Catalysed by xanthine dehydrogenase/oxidase: Xdh. Alternatively: Xanthine + H2O + Oxygen <=> Urate + Hydrogen peroxide (R02107, EC 1.17.3.2). Catalysed by xanthine dehydrogenase/oxidase: Xdh.

Pyrimidine deoxyribonucleotide biosynthesis, UDP => dTTP (module M00938, complete in this genome):
1. UDP <=> dUDP. Reaction R02018 (Rrm1, Rrm2b, Rrm2), as in step 7 of module M00053.
2. dUDP <=> dUTP. Reaction R02331 (Nme6, Nme3, 127693970, Nme1, Nme4, Nme7, Ak9), as in step 8 of module M00053.
3. dUTP => dUMP. dUTP + H2O <=> dUMP + Diphosphate (R02100, EC 3.6.1.23). Catalysed by dUTP diphosphatase: Dut (127685839).
4. dUMP => dTMP. dUMP + 5,10-Methylenetetrahydrofolate <=> Dihydrofolate + dTMP (R02101, EC 2.1.1.45). Catalysed by thymidylate synthase: Tyms (127693035).
5. dTMP => dTDP. ATP + dTMP <=> ADP + dTDP (R02094, EC 2.7.4.9). Catalysed by dTMP kinase: Dtymk (127692279).
6. dTDP <=> dTTP. ATP + dTDP <=> ADP + dTTP (R02093, EC 2.7.4.6). Catalysed by nucleoside-diphosphate kinase: Nme6, Nme3, 127693970, Nme1, Nme4, Nme7; adenylate/nucleoside-diphosphate kinase: Ak9.

Adenine ribonucleotide biosynthesis, IMP => ADP,ATP (module M00049, complete in this genome):
1. IMP => N6-(1,2-Dicarboxyethyl)-AMP. GTP + IMP + L-Aspartate <=> GDP + Orthophosphate + N6-(1,2-Dicarboxyethyl)-AMP (R01135, EC 6.3.4.4). Catalysed by adenylosuccinate synthase: Adss1 (127686903), Adss2 (127697141).
2. N6-(1,2-Dicarboxyethyl)-AMP => AMP. N6-(1,2-Dicarboxyethyl)-AMP <=> Fumarate + AMP (R01083, EC 4.3.2.2). Catalysed by adenylosuccinate lyase: Adsl (127667881).
3. AMP <=> ADP. ATP + AMP <=> 2 ADP (R00127, EC 2.7.4.3). Catalysed by adenylate kinase: Ak4 (127680993), Ak2 (127681319), Ak5 (127682551), Ak8 (127685137), Ak1 (127685241), Ak7 (127687845), 127691935; adenylate kinase: Ak6 (127666752); adenylate/nucleoside-diphosphate kinase: Ak9. Alternatively: Nucleoside triphosphate + AMP <=> NDP + ADP (R00333, EC 2.7.4.10). Catalysed by nucleoside-triphosphate--adenylate kinase: Ak3 (127688721).
4. ADP <=> ATP. ATP + NDP <=> ADP + Nucleoside triphosphate (R00331, EC 2.7.4.6). Catalysed by nucleoside-diphosphate kinase: Nme6, Nme3, 127693970, Nme1, Nme4, Nme7; adenylate/nucleoside-diphosphate kinase: Ak9.

Guanine ribonucleotide biosynthesis, IMP => GDP,GTP (module M00050, complete in this genome):
1. IMP => Xanthosine 5'-phosphate. IMP + NAD+ + H2O <=> Xanthosine 5'-phosphate + NADH + H+ (R01130, EC 1.1.1.205). Catalysed by IMP dehydrogenase: Impdh1 (127678411), Impdh2 (127688525).
2. Xanthosine 5'-phosphate => GMP. ATP + Xanthosine 5'-phosphate + Ammonia <=> AMP + Diphosphate + GMP (R01230, EC 6.3.5.2). Catalysed by GMP synthase (glutamine-hydrolysing): Gmps (127683296). Alternatively: ATP + Xanthosine 5'-phosphate + L-Glutamine + H2O <=> AMP + Diphosphate + GMP + L-Glutamate (R01231, EC 6.3.5.2). Catalysed by GMP synthase (glutamine-hydrolysing): Gmps.
3. GMP <=> GDP. ATP + GMP <=> ADP + GDP (R00332, EC 2.7.4.8). Catalysed by guanylate kinase: Guk1 (127693367).
4. GDP <=> GTP. ATP + GDP <=> ADP + GTP (R00330, EC 2.7.4.6). Catalysed by nucleoside-diphosphate kinase: Nme6, Nme3, 127693970, Nme1, Nme4, Nme7; adenylate/nucleoside-diphosphate kinase: Ak9.

Pyrimidine ribonucleotide biosynthesis, UMP => UDP/UTP,CDP/CTP (module M00052, complete in this genome):
1. UMP <=> UDP. ATP + UMP <=> ADP + UDP (R00158, EC 2.7.4.14). Catalysed by UMP-CMP kinase: Cmpk1 (127681090).
2. UDP <=> UTP. ATP + UDP <=> ADP + UTP (R00156, EC 2.7.4.6). Catalysed by nucleoside-diphosphate kinase: Nme6, Nme3, 127693970, Nme1, Nme4, Nme7; adenylate/nucleoside-diphosphate kinase: Ak9.
3. UTP => CTP. ATP + UTP + Ammonia <=> ADP + Orthophosphate + CTP (R00571, EC 6.3.4.2). Catalysed by CTP synthase: Ctps2 (127674399), Ctps1 (127681203). Alternatively: ATP + UTP + L-Glutamine + H2O <=> ADP + Orthophosphate + CTP + L-Glutamate (R00573, EC 6.3.4.2). Catalysed by CTP synthase: Ctps2, Ctps1.
4. CTP <=> CDP. ATP + CDP <=> ADP + CTP (R00570, EC 2.7.4.6). Catalysed by nucleoside-diphosphate kinase: Nme6, Nme3, 127693970, Nme1, Nme4, Nme7; adenylate/nucleoside-diphosphate kinase: Ak9.

Guanine ribonucleotide degradation, GMP => Urate (module M00959, complete in this genome):
1. GMP => Guanosine. GMP + H2O <=> Guanosine + Orthophosphate (R01227, EC 3.1.3.5). Catalysed by 5'-nucleotidase: 127667027, Nt5c1a, Nt5c2, Nt5c1b, Nt5m, Nt5c; 5'-nucleotidase: Nt5e.
2. Guanosine <=> Guanine. Guanosine + Orthophosphate <=> Guanine + alpha-D-Ribose 1-phosphate (R02147, EC 2.4.2.1). Catalysed by purine-nucleoside phosphorylase: Pnp; purine-nucleoside/S-methyl-5'-thioadenosine phosphorylase / adenosine deaminase: Lacc1.
3. Guanine => Xanthine. Guanine + H2O <=> Xanthine + Ammonia (R01676, EC 3.5.4.3). Catalysed by guanine deaminase: Gda (127689071).
4. Xanthine => Urate. Reaction R02103 (Xdh), as in step 7 of module M00958. Alternatively: Reaction R02107 (Xdh), as in step 7 of module M00958.

Further reactions:
ADP => AMP. ADP + H2O <=> AMP + Orthophosphate (R00122, EC 3.6.1.5). Catalysed by apyrase: Entpd8 (127684075), Entpd1 (127687526), Entpd3 (127689572).
Adenine <=> AMP. AMP + Diphosphate <=> Adenine + 5-Phospho-alpha-D-ribose 1-diphosphate (R00190, EC 2.4.2.7). Catalysed by adenine phosphoribosyltransferase: Aprt (127672056).
Hypoxanthine => IMP. IMP + Diphosphate <=> Hypoxanthine + 5-Phospho-alpha-D-ribose 1-diphosphate (R01132, EC 2.4.2.8). Catalysed by hypoxanthine phosphoribosyltransferase: Hprt1 (127675039).
GDP => GMP. GDP + H2O <=> GMP + Orthophosphate (R00328, EC 3.6.1.5, 3.6.1.6). Catalysed by apyrase: Entpd8, Entpd1, Entpd3; ectonucleoside triphosphate diphosphohydrolase 5/6: Entpd6 (127686044), Entpd5 (127687128); soluble calcium-activated nucleotidase 1: Cant1 (127694563); ectonucleoside triphosphate diphosphohydrolase 4: Entpd4 (127691359).
GMP => IMP. IMP + Ammonia + NADP+ <=> GMP + NADPH + H+ (R01134, EC 1.7.1.7). Catalysed by GMP reductase: Gmpr (127665174), Gmpr2 (127691518).
Deoxyguanosine => dGMP. ATP + Deoxyguanosine <=> ADP + dGMP (R01967, EC 2.7.1.113). Catalysed by deoxycitidine/deoxyadenosine/deoxyguanosine kinase: Dck (127696091); deoxyguanosine kinase: Dguok (127678841).
dGMP => Deoxyguanosine. dGMP + H2O <=> Deoxyguanosine + Orthophosphate (R01968, EC 3.1.3.5, 3.1.3.89). Catalysed by 5'-nucleotidase: 127667027, Nt5c1a, Nt5c2, Nt5c1b, Nt5m, Nt5c; 5'-deoxynucleotidase: Hddc2 (127674017); 5'-nucleotidase: Nt5e.
Deoxyguanosine <=> Guanine. Deoxyguanosine + Orthophosphate <=> Guanine + 2-Deoxy-D-ribose 1-phosphate (R01969, EC 2.4.2.1). Catalysed by purine-nucleoside phosphorylase: Pnp.
Guanine => GMP. GMP + Diphosphate <=> Guanine + 5-Phospho-alpha-D-ribose 1-diphosphate (R01229, EC 2.4.2.8). Catalysed by hypoxanthine phosphoribosyltransferase: Hprt1.
dGMP <=> dGDP. ATP + dGMP <=> ADP + dGDP (R02090, EC 2.7.4.8). Catalysed by guanylate kinase: Guk1.
CDP => CMP. CDP + H2O <=> CMP + Orthophosphate (R00514, EC 3.6.1.5). Catalysed by apyrase: Entpd8, Entpd1, Entpd3.
UMP => Uridine. UMP + H2O <=> Uridine + Orthophosphate (R00963, EC 3.1.3.5). Catalysed by 5'-nucleotidase: 127667027, Nt5c1a, Nt5c2, Nt5c1b, Nt5m, Nt5c; 5'-nucleotidase: Nt5e.
Uridine => UMP. ATP + Uridine <=> ADP + UMP (R00964, EC 2.7.1.48). Catalysed by uridine kinase: Uck1 (127685223), Uckl1 (127686406), Uck2 (127697180).
Uridine => UMP. GTP + Uridine <=> GDP + UMP (R00968, EC 2.7.1.48). Catalysed by uridine kinase: Uck1, Uckl1, Uck2.
Uridine <=> Uracil. Uridine + Orthophosphate <=> Uracil + alpha-D-Ribose 1-phosphate (R01876, EC 2.4.2.3). Catalysed by uridine phosphorylase: Upp2 (127685380), Upp1 (127696543).
CMP => Cytidine. CMP + H2O <=> Cytidine + Orthophosphate (R00511, EC 3.1.3.5). Catalysed by 5'-nucleotidase: 127667027, Nt5c1a, Nt5c2, Nt5c1b, Nt5m, Nt5c; 5'-nucleotidase: Nt5e.
Cytidine => CMP. ATP + Cytidine <=> ADP + CMP (R00513, EC 2.7.1.48). Catalysed by uridine kinase: Uck1, Uckl1, Uck2.
CMP <=> CDP. ATP + CMP <=> ADP + CDP (R00512, EC 2.7.4.14). Catalysed by UMP-CMP kinase: Cmpk1.
Cytidine => CMP. GTP + Cytidine <=> GDP + CMP (R00517, EC 2.7.1.48). Catalysed by uridine kinase: Uck1, Uckl1, Uck2.
Cytidine => Uridine. Cytidine + H2O <=> Uridine + Ammonia (R01878, EC 3.5.4.5). Catalysed by cytidine deaminase: Cda (127680147).
dCTP => dCMP. dCTP + H2O <=> dCMP + Diphosphate (R01668, EC 3.6.1.12). Catalysed by dCTP diphosphatase: Dctpp1 (127696022).
dCMP => dUMP. dCMP + H2O <=> dUMP + Ammonia (R01663, EC 3.5.4.12). Catalysed by dCMP deaminase: Dctd (127668772).
dUMP => dUDP. ATP + dUMP <=> ADP + dUDP (R02098, EC 2.7.4.9). Catalysed by dTMP kinase: Dtymk.
dUMP => Deoxyuridine. dUMP + H2O <=> Deoxyuridine + Orthophosphate (R02102, EC 3.1.3.5, 3.1.3.89). Catalysed by 5'-nucleotidase: 127667027, Nt5c1a, Nt5c2, Nt5c1b, Nt5m, Nt5c; 5'-deoxynucleotidase: Hddc2; 5'-nucleotidase: Nt5e.
Deoxyuridine => dUMP. ATP + Deoxyuridine <=> ADP + dUMP (R02099, EC 2.7.1.21). Catalysed by thymidine kinase: Tk2 (127671482), Tk1 (127695398).
dCMP => Deoxycytidine. dCMP + H2O <=> Deoxycytidine + Orthophosphate (R01664, EC 3.1.3.5, 3.1.3.89). Catalysed by 5'-nucleotidase: 127667027, Nt5c1a, Nt5c2, Nt5c1b, Nt5m, Nt5c; 5'-deoxynucleotidase: Hddc2; 5'-nucleotidase: Nt5e.
Deoxycytidine => dCMP. ATP + Deoxycytidine <=> ADP + dCMP (R01666, EC 2.7.1.74). Catalysed by deoxycitidine/deoxyadenosine/deoxyguanosine kinase: Dck.
dCMP <=> dCDP. ATP + dCMP <=> ADP + dCDP (R01665, EC 2.7.4.14). Catalysed by UMP-CMP kinase: Cmpk1.
Deoxycytidine => Deoxyuridine. Deoxycytidine + H2O <=> Deoxyuridine + Ammonia (R02485, EC 3.5.4.5). Catalysed by cytidine deaminase: Cda.
dTMP => Thymidine. dTMP + H2O <=> Thymidine + Orthophosphate (R01569, EC 3.1.3.5, 3.1.3.89). Catalysed by 5'-nucleotidase: 127667027, Nt5c1a, Nt5c2, Nt5c1b, Nt5m, Nt5c; 5'-deoxynucleotidase: Hddc2; 5'-nucleotidase: Nt5e.
Thymidine => dTMP. ATP + Thymidine <=> ADP + dTMP (R01567, EC 2.7.1.21). Catalysed by thymidine kinase: Tk2, Tk1.
Thymidine <=> Thymine. Thymidine + Orthophosphate <=> Thymine + 2-Deoxy-D-ribose 1-phosphate (R01570, EC 2.4.2.4). Catalysed by thymidine phosphorylase: Tymp (127667328).
dTDP => dTMP. dTDP + H2O <=> dTMP + Orthophosphate (R02092, EC 3.6.1.5). Catalysed by apyrase: Entpd8, Entpd1, Entpd3.
dTTP => dTDP. dTTP + H2O <=> dTDP + Orthophosphate (R02095, EC 3.6.1.5). Catalysed by apyrase: Entpd8, Entpd1, Entpd3.
dTTP => dTMP. dTTP + H2O <=> dTMP + Diphosphate (R11323, EC 3.6.1.9). Catalysed by ectonucleotide pyrophosphatase/phosphodiesterase family member 1/3: Enpp3 (127673879), Enpp1 (127673984).
Adenosine <=> AMP. ATP + Adenosine <=> ADP + AMP (R00185, EC 2.7.1.20). Catalysed by adenosine kinase: Adk (127690502).
Adenosine <=> Adenine. Adenosine + Orthophosphate <=> Adenine + alpha-D-Ribose 1-phosphate (R01561, EC 2.4.2.1). Catalysed by purine-nucleoside phosphorylase: Pnp; purine-nucleoside/S-methyl-5'-thioadenosine phosphorylase / adenosine deaminase: Lacc1.
Xanthine => Xanthosine 5'-phosphate. Xanthosine 5'-phosphate + Diphosphate <=> Xanthine + 5-Phospho-alpha-D-ribose 1-diphosphate (R02142, EC 2.4.2.8). Catalysed by hypoxanthine phosphoribosyltransferase: Hprt1.
Xanthosine 5'-phosphate => Xanthosine. Xanthosine 5'-phosphate + H2O <=> Xanthosine + Orthophosphate (R02719, EC 3.1.3.5). Catalysed by 5'-nucleotidase: 127667027, Nt5c1a, Nt5c2, Nt5c1b, Nt5m, Nt5c; 5'-nucleotidase: Nt5e.
Xanthosine <=> Xanthine. Xanthosine + Orthophosphate <=> Xanthine + alpha-D-Ribose 1-phosphate (R02297, EC 2.4.2.1). Catalysed by purine-nucleoside phosphorylase: Pnp.
ATP => ADP. ATP + H2O <=> ADP + Orthophosphate (R00086, EC 3.6.1.15, 3.6.1.5, 3.6.1.-). Catalysed by adenosinetriphosphatase: Entpd2 (127685058); apyrase: Entpd8, Entpd1, Entpd3; nucleoside-triphosphatase: Ntpcr (127671933).
ATP => AMP. ATP + H2O <=> AMP + Diphosphate (R00087, EC 3.6.1.9). Catalysed by ectonucleotide pyrophosphatase/phosphodiesterase family member 1/3: Enpp3, Enpp1.
GTP => GDP. GTP + H2O <=> GDP + Orthophosphate (R00335, EC 3.6.1.5). Catalysed by apyrase: Entpd8, Entpd1, Entpd3.
GTP => GMP. GTP + H2O <=> GMP + Diphosphate (R00426, EC 3.6.1.9). Catalysed by ectonucleotide pyrophosphatase/phosphodiesterase family member 1/3: Enpp3, Enpp1.
UTP => UDP. UTP + H2O <=> UDP + Orthophosphate (R00159, EC 3.6.1.5). Catalysed by apyrase: Entpd8, Entpd1, Entpd3.
UTP => UMP. UTP + H2O <=> UMP + Diphosphate (R00662, EC 3.6.1.9). Catalysed by ectonucleotide pyrophosphatase/phosphodiesterase family member 1/3: Enpp3, Enpp1.
CTP => CMP. CTP + H2O <=> CMP + Diphosphate (R00515, EC 3.6.1.9). Catalysed by ectonucleotide pyrophosphatase/phosphodiesterase family member 1/3: Enpp3, Enpp1.
CTP => CDP. CTP + H2O <=> CDP + Orthophosphate (R00569, EC 3.6.1.5). Catalysed by apyrase: Entpd8, Entpd1, Entpd3.
XTP => Xanthosine 5'-phosphate. XTP + H2O <=> Xanthosine 5'-phosphate + Diphosphate (R02720, EC 3.6.1.66). Catalysed by XTP/dITP diphosphohydrolase: Itpa (127685929).
dIDP <=> dITP. ATP + dIDP <=> ADP + dITP (R03530, EC 2.7.4.6). Catalysed by nucleoside-diphosphate kinase: Nme6, Nme3, 127693970, Nme1, Nme4, Nme7; adenylate/nucleoside-diphosphate kinase: Ak9.
dITP => 2'-Deoxyinosine 5'-phosphate. dITP + H2O <=> 2'-Deoxyinosine 5'-phosphate + Diphosphate (R03531, EC 3.6.1.66). Catalysed by XTP/dITP diphosphohydrolase: Itpa.
2'-Deoxyinosine 5'-phosphate => Deoxyinosine. 2'-Deoxyinosine 5'-phosphate + H2O <=> Deoxyinosine + Orthophosphate (R12958, EC 3.1.3.5, 3.1.3.89). Catalysed by 5'-nucleotidase: 127667027, Nt5c1a, Nt5c2, Nt5c1b, Nt5m, Nt5c; 5'-deoxynucleotidase: Hddc2; 5'-nucleotidase: Nt5e.
Deoxyinosine <=> Hypoxanthine. Deoxyinosine + Orthophosphate <=> Hypoxanthine + 2-Deoxy-D-ribose 1-phosphate (R02748, EC 2.4.2.1). Catalysed by purine-nucleoside phosphorylase: Pnp.
dIDP => 2'-Deoxyinosine 5'-phosphate. dIDP + H2O <=> 2'-Deoxyinosine 5'-phosphate + Orthophosphate (R10235, EC 3.6.1.64). Catalysed by U8 snoRNA-decapping enzyme: 127688623, 127688624.
ITP => IDP. ITP + H2O <=> IDP + Orthophosphate (R00719, EC 3.6.1.5). Catalysed by apyrase: Entpd8, Entpd1, Entpd3.
IDP <=> ITP. ATP + IDP <=> ADP + ITP (R00722, EC 2.7.4.6). Catalysed by nucleoside-diphosphate kinase: Nme6, Nme3, 127693970, Nme1, Nme4, Nme7; adenylate/nucleoside-diphosphate kinase: Ak9.
IDP => IMP. IDP + H2O <=> IMP + Orthophosphate (R00961, EC 3.6.1.5, 3.6.1.6, 3.6.1.64). Catalysed by apyrase: Entpd8, Entpd1, Entpd3; ectonucleoside triphosphate diphosphohydrolase 5/6: Entpd6, Entpd5; soluble calcium-activated nucleotidase 1: Cant1; ectonucleoside triphosphate diphosphohydrolase 4: Entpd4; U8 snoRNA-decapping enzyme: 127688623, 127688624.
dAMP <=> dADP. ATP + dAMP <=> ADP + dADP (R01547, EC 2.7.4.3). Catalysed by adenylate kinase: Ak4, Ak2, Ak5, Ak8, Ak1, Ak7, 127691935; adenylate kinase: Ak6; adenylate/nucleoside-diphosphate kinase: Ak9.
dAMP => Deoxyadenosine. dAMP + H2O <=> Deoxyadenosine + Orthophosphate (R02088, EC 3.1.3.5, 3.1.3.89). Catalysed by 5'-nucleotidase: 127667027, Nt5c1a, Nt5c2, Nt5c1b, Nt5m, Nt5c; 5'-deoxynucleotidase: Hddc2; 5'-nucleotidase: Nt5e.
Deoxyadenosine => dAMP. ATP + Deoxyadenosine <=> ADP + dAMP (R02089, EC 2.7.1.76). Catalysed by deoxycitidine/deoxyadenosine/deoxyguanosine kinase: Dck.
Deoxyadenosine => Deoxyinosine. Deoxyadenosine + H2O <=> Deoxyinosine + Ammonia (R02556, EC 3.5.4.4). Catalysed by adenosine deaminase: Ada.
Deoxyadenosine <=> Adenine. Deoxyadenosine + Orthophosphate <=> Adenine + 2-Deoxy-D-ribose 1-phosphate (R02557, EC 2.4.2.1). Catalysed by purine-nucleoside phosphorylase: Pnp.

Modules complete in this genome:
Adenine ribonucleotide biosynthesis, IMP => ADP,ATP (M00049)
Guanine ribonucleotide biosynthesis, IMP => GDP,GTP (M00050)
Pyrimidine ribonucleotide biosynthesis, UMP => UDP/UTP,CDP/CTP (M00052)
Deoxyribonucleotide biosynthesis, ADP/GDP/CDP/UDP => dATP/dGTP/dCTP/dUTP (M00053)
Pyrimidine deoxyribonucleotide biosynthesis, UDP => dTTP (M00938)
Guanine ribonucleotide degradation, GMP => Urate (M00959)
Adenine ribonucleotide degradation, AMP => Urate (M00958)
